Metabolite Repair in Achromobacter xylosoxidans
Subsystem of Achromobacter xylosoxidans GCF_001641525.1 (cristalzucsd/Achromobacter_xylosoxidans), a genome-scale metabolic model of Achromobacter xylosoxidans. It holds 8 reactions and 2 genes.
The model file names no subsystems; reactions are grouped by the subsystem or pathway that their identifiers have in BiGG, VMH, KEGG or MetaCyc, so a group may be only a fragment of its pathway.

1. NADH hydratase (NADHHR)
   H2O + Nicotinamide adenine dinucleotide - reduced => (R)-NADHX  (cytoplasm)
   Genes: G_WP_056326654__46__1 [WP_056326654.1]

2. NADHX epimerase (NADHXE)
   Adenosine 5'-(3-{5-[(2S)-5-carbamoyl-2-hydroxy-3,4-dihydropyridin-1-yl]-5-deoxy-?-D-ribofuranosyl} dihydrogen diphosphate) <=> (R)-NADHX  (cytoplasm)
   Genes: G_WP_063957122__46__1 [WP_063957122.1]

3. NADPH hydratase (NADPHHR)
   H2O + Nicotinamide adenine dinucleotide phosphate - reduced => (R)-NADPHX  (cytoplasm)
   Genes: G_WP_056326654__46__1 [WP_056326654.1]

4. NADPHX epimerase (NADPHXE)
   (R)-NADPHX <=> (S)-NADPHX  (cytoplasm)
   Genes: G_WP_063957122__46__1 [WP_063957122.1]

5. NADPHX dehydratase (NADPHXD)
   ADP + (S)-NADPHX => H+ + Phosphate + Nicotinamide adenine dinucleotide phosphate - reduced + AMP  (cytoplasm)
   Genes: G_WP_063957122__46__1 [WP_063957122.1]

6. NADPH hydratase (NADPHHS)
   H2O + Nicotinamide adenine dinucleotide phosphate - reduced => (S)-NADPHX  (cytoplasm)
   Genes: G_WP_056326654__46__1 [WP_056326654.1]

7. NADH hydratase (NADHHS)
   H2O + Nicotinamide adenine dinucleotide - reduced => Adenosine 5'-(3-{5-[(2S)-5-carbamoyl-2-hydroxy-3,4-dihydropyridin-1-yl]-5-deoxy-?-D-ribofuranosyl} dihydrogen diphosphate)  (cytoplasm)
   Genes: G_WP_056326654__46__1 [WP_056326654.1]

8. NADHX dehydratase (NADHXD)
   ADP + Adenosine 5'-(3-{5-[(2S)-5-carbamoyl-2-hydroxy-3,4-dihydropyridin-1-yl]-5-deoxy-?-D-ribofuranosyl} dihydrogen diphosphate) => H+ + Phosphate + Nicotinamide adenine dinucleotide - reduced + AMP  (cytoplasm)
   Genes: G_WP_063957122__46__1 [WP_063957122.1]